glycolysis IV (plant cytosol) in an organism or community that the file does not name
Subsystem of C_difficile_630 (cumbof/muODE), a genome-scale metabolic model of an organism or community that the file does not name. It holds 37 reactions and 14 genes.

1. 2-phospho-D-glycerate hydro-lyase (phosphoenolpyruvate-forming), EC 4.2.1.11
   2-Phospho-D-glycerate <=> H2O + Phosphoenolpyruvate  (cytosol)
   Genes: NC_009089_1_3288
   KEGG R00658; MetaNetX MNXR97932

2. ATP:pyruvate 2-O-phosphotransferase, EC 2.7.1.40
   H+ + ADP + Phosphoenolpyruvate => Pyruvate + ATP  (cytosol)
   Genes: NC_009089_1_3520
   KEGG R00200; MetaNetX MNXR103371

3. GTP:pyruvate 2-O-phosphotransferase, EC 2.7.1.40
   H+ + Phosphoenolpyruvate + GDP => Pyruvate + GTP  (cytosol)
   Genes: NC_009089_1_3520
   KEGG R00430; MetaNetX MNXR100460

4. CTP:pyruvate 2-O-phosphotransferase, EC 2.7.1.40
   H+ + Phosphoenolpyruvate + CDP => Pyruvate + CTP  (cytosol)
   Genes: NC_009089_1_3520
   KEGG R00572; MetaNetX MNXR103373

5. CTP:D-fructose-6-phosphate 1-phosphotransferase, EC 2.7.1.11
   CTP + D-fructose-6-phosphate => H+ + CDP + D-fructose-1,6-bisphosphate  (cytosol)
   Genes: NC_009089_1_3521
   KEGG R00767; MetaNetX MNXR106674

6. D-fructose-1,6-bisphosphate D-glyceraldehyde-3-phosphate-lyase (glycerone-phosphate-forming), EC 4.1.2.13
   D-fructose-1,6-bisphosphate <=> Glycerone-phosphate + Glyceraldehyde3-phosphate  (cytosol)
   Genes: NC_009089_1_3185 or NC_009089_1_3247 or NC_009089_1_3576 or NC_009089_1_416
   KEGG R01068; MetaNetX MNXR99459

7. D-glyceraldehyde-3-phosphate aldose-ketose-isomerase, EC 5.3.1.1
   Glyceraldehyde3-phosphate <=> Glycerone-phosphate  (cytosol)
   Genes: NC_009089_1_3290
   KEGG R01015; MetaNetX MNXR104918

8. Sedoheptulose 1,7-bisphosphate D-glyceraldehyde-3-phosphate-lyase, EC 4.1.2.13
   Sedoheptulose 1,7-bisphosphate <=> Glycerone-phosphate + D-Erythrose4-phosphate  (cytosol)
   Genes: NC_009089_1_3185 or NC_009089_1_3247 or NC_009089_1_3576 or NC_009089_1_416
   KEGG R01829; MetaNetX MNXR99461

9. D-Fructose 1-phosphate D-glyceraldehyde-3-phosphate-lyase, EC 4.1.2.13
   D-fructose-1-phosphate <=> Glycerone-phosphate + D-Glyceraldehyde  (cytosol)
   Genes: NC_009089_1_3185 or NC_009089_1_3247 or NC_009089_1_3576 or NC_009089_1_416
   KEGG R02568; MetaNetX MNXR99460

10. beta-D-fructose-1,6-bisphosphate D-glyceraldehyde-3-phosphate-lyase (glycerone-phosphate-forming), EC 4.1.2.13
   1,6-di-O-phosphonato-beta-D-fructofuranose <=> Glycerone-phosphate + Glyceraldehyde3-phosphate  (cytosol)
   Genes: NC_009089_1_3185 or NC_009089_1_3247 or NC_009089_1_3576 or NC_009089_1_416

11. D-glyceraldehyde 3-phosphate:NADP+ oxidoreductase, EC 1.2.1.9
   H2O + NADP + Glyceraldehyde3-phosphate => 2 H+ + NADPH + 3-Phosphoglycerate  (cytosol)
   Genes: NC_009089_1_594
   KEGG R01058; MetaNetX MNXR106811

12. ATP:3-phospho-D-glycerate 1-phosphotransferase, EC 2.7.2.3
   ATP + 3-Phosphoglycerate <=> ADP + 1,3-Bisphospho-D-glycerate  (cytosol)
   Genes: NC_009089_1_3291
   KEGG R01512; MetaNetX MNXR102538

13. D-Glyceraldehyde-3-phosphate:NAD+ oxidoreductase(phosphorylating), EC 1.2.1.12
   Phosphate + NAD + Glyceraldehyde3-phosphate <=> H+ + NADH + 1,3-Bisphospho-D-glycerate  (cytosol)
   Genes: NC_009089_1_1830 or NC_009089_1_3292
   KEGG R01061; MetaNetX MNXR100040

14. 2-Phospho-D-glycerate 2,3-phosphomutase, EC 5.4.2.12
   2-Phospho-D-glycerate <=> 3-Phosphoglycerate  (cytosol)
   Genes: NC_009089_1_3289
   KEGG R01518; MetaNetX MNXR102547

15. CTP:Sedoheptulose 7-phosphate 1-phosphotransferase, EC 2.7.1.11
   CTP + Sedoheptulose7-phosphate => H+ + CDP + Sedoheptulose 1,7-bisphosphate  (cytosol)
   Genes: NC_009089_1_3521

16. CTP:D-Tagatose 6-phosphate 1-phosphotransferase, EC 2.7.1.11
   CTP + D-Tagatose 6-phosphate => H+ + CDP + D-Tagatose 1,6-biphosphate  (cytosol)
   Genes: NC_009089_1_3521
   KEGG R03237; MetaNetX MNXR108039

17. CTP:D-fructose-6-phosphate 1-phosphotransferase, EC 2.7.1.11
   CTP + 6-O-phosphonato-beta-D-fructofuranose => H+ + CDP + 1,6-di-O-phosphonato-beta-D-fructofuranose  (cytosol)
   Genes: NC_009089_1_3521

18. UTP:pyruvate 2-O-phosphotransferase, EC 2.7.1.40
   H+ + UDP + Phosphoenolpyruvate => Pyruvate + UTP  (cytosol)
   Genes: NC_009089_1_3520
   KEGG R00659; MetaNetX MNXR103372

19. UTP:D-fructose-6-phosphate 1-phosphotransferase, EC 2.7.1.11
   UTP + D-fructose-6-phosphate => H+ + UDP + D-fructose-1,6-bisphosphate  (cytosol)
   Genes: NC_009089_1_3521
   KEGG R00769; MetaNetX MNXR106676

20. UTP:Sedoheptulose 7-phosphate 1-phosphotransferase, EC 2.7.1.11
   UTP + Sedoheptulose7-phosphate => H+ + UDP + Sedoheptulose 1,7-bisphosphate  (cytosol)
   Genes: NC_009089_1_3521

21. UTP:D-Tagatose 6-phosphate 1-phosphotransferase, EC 2.7.1.11
   UTP + D-Tagatose 6-phosphate => H+ + UDP + D-Tagatose 1,6-biphosphate  (cytosol)
   Genes: NC_009089_1_3521
   KEGG R03238; MetaNetX MNXR108040

22. UTP:D-fructose-6-phosphate 1-phosphotransferase, EC 2.7.1.11
   UTP + 6-O-phosphonato-beta-D-fructofuranose => H+ + UDP + 1,6-di-O-phosphonato-beta-D-fructofuranose  (cytosol)
   Genes: NC_009089_1_3521

23. ITP:pyruvate 2-O-phosphotransferase, EC 2.7.1.40
   H+ + Phosphoenolpyruvate + IDP => Pyruvate + ITP  (cytosol)
   Genes: NC_009089_1_3520
   KEGG R00724; MetaNetX MNXR103374

24. ITP:D-fructose-6-phosphate 1-phosphotransferase, EC 2.7.1.11
   ITP + D-fructose-6-phosphate => H+ + IDP + D-fructose-1,6-bisphosphate  (cytosol)
   Genes: NC_009089_1_3521
   KEGG R00770; MetaNetX MNXR106677

25. ITP:Sedoheptulose 7-phosphate 1-phosphotransferase, EC 2.7.1.11
   ITP + Sedoheptulose7-phosphate => H+ + IDP + Sedoheptulose 1,7-bisphosphate  (cytosol)
   Genes: NC_009089_1_3521

26. ITP:D-Tagatose 6-phosphate 1-phosphotransferase, EC 2.7.1.11
   ITP + D-Tagatose 6-phosphate => H+ + IDP + D-Tagatose 1,6-biphosphate  (cytosol)
   Genes: NC_009089_1_3521
   KEGG R03239; MetaNetX MNXR108041

27. ITP:D-fructose-6-phosphate 1-phosphotransferase, EC 2.7.1.11
   ITP + 6-O-phosphonato-beta-D-fructofuranose => H+ + IDP + 1,6-di-O-phosphonato-beta-D-fructofuranose  (cytosol)
   Genes: NC_009089_1_3521

28. dATP:pyruvate 2-O-phosphotransferase, EC 2.7.1.40
   H+ + Phosphoenolpyruvate + dADP => Pyruvate + dATP  (cytosol)
   Genes: NC_009089_1_3520
   KEGG R01138; MetaNetX MNXR97145

29. dGTP:pyruvate 2-O-phosphotransferase, EC 2.7.1.40
   H+ + Phosphoenolpyruvate + dGDP => Pyruvate + dGTP  (cytosol)
   Genes: NC_009089_1_3520
   KEGG R01858; MetaNetX MNXR95613

30. NTP:pyruvate O2-phosphotransferase, EC 2.7.1.40
   H+ + Phosphoenolpyruvate + NDP => Pyruvate + NTP  (cytosol)
   Genes: NC_009089_1_3520
   KEGG R02320; MetaNetX MNXR107441

31. ATP:D-fructose-6-phosphate 1-phosphotransferase, EC 2.7.1.11
   ATP + D-fructose-6-phosphate => H+ + ADP + D-fructose-1,6-bisphosphate  (cytosol)
   Genes: NC_009089_1_3521
   KEGG R00756; MetaNetX MNXR106666

32. diphosphate:D-fructose-6-phosphate 1-phosphotransferase, EC 2.7.1.90
   PPi + D-fructose-6-phosphate => Phosphate + H+ + D-fructose-1,6-bisphosphate  (cytosol)
   Genes: NC_009089_1_3221 or NC_009089_1_3521
   KEGG R00764; MetaNetX MNXR106672

33. ATP:Sedoheptulose 7-phosphate 1-phosphotransferase, EC 2.7.1.11
   ATP + Sedoheptulose7-phosphate => H+ + ADP + Sedoheptulose 1,7-bisphosphate  (cytosol)
   Genes: NC_009089_1_3521
   KEGG R01843; MetaNetX MNXR102510

34. ATP:D-tagatose-6-phosphate 1-phosphotransferase, EC 2.7.1.11
   ATP + D-Tagatose 6-phosphate => H+ + ADP + D-Tagatose 1,6-biphosphate  (cytosol)
   Genes: NC_009089_1_3521
   KEGG R03236; MetaNetX MNXR102509

35. 3-Phospho-D-erythronate hydro-lyase, EC 4.2.1.11
   3-Phospho-D-erythronate <=> H2O + Phosphoenol-4-deoxy-3-tetrulosonate  (cytosol)
   Genes: NC_009089_1_3288
   KEGG R04206; MetaNetX MNXR108733

36. diphosphate:beta-D-fructose-6-phosphate 1-phosphotransferase, EC 2.7.1.90
   PPi + 6-O-phosphonato-beta-D-fructofuranose => Phosphate + H+ + 1,6-di-O-phosphonato-beta-D-fructofuranose  (cytosol)
   Genes: NC_009089_1_3221 or NC_009089_1_3521

37. ATP:D-fructose-6-phosphate 1-phosphotransferase, EC 2.7.1.11
   ATP + 6-O-phosphonato-beta-D-fructofuranose => H+ + ADP + 1,6-di-O-phosphonato-beta-D-fructofuranose  (cytosol)
   Genes: NC_009089_1_3521

Genes: NC_009089_1_3520, NC_009089_1_3288, NC_009089_1_3521, NC_009089_1_3221, NC_009089_1_3290, NC_009089_1_594, NC_009089_1_1830, NC_009089_1_3292, NC_009089_1_3185, NC_009089_1_3247, NC_009089_1_3576, NC_009089_1_416, NC_009089_1_3291, NC_009089_1_3289